Gut microbiome atlas model msp_0910: Steroid hormone biosynthesis
Organism: Bifidobacterium catenulatum (metagenomic species pangenome msp_0910)
4 reactions.
The model file names no subsystems; reactions are grouped by the subsystem or pathway that their identifiers have in BiGG, VMH, KEGG or MetaCyc, so a group may be only a fragment of its pathway.

reaction | equation | compartment | EC | gene rule | PMID
Cortolone:NAD+ oxidoreductase | NADH + H+ + Urocortisone -> NAD + Cortolone | cytosol | 1.1.1.53 | - | -
Cortol:NAD+ oxidoreductase | NADH + H+ + Urocortisol -> NAD + Cortol | cytosol | 1.1.1.53 | - | -
3alpha,20alpha,21-Trihydroxy-5beta-pregnane-11-one:NAD+ | NADH + H+ + 5beta-Pregnane-3alpha,21-diol-11,20-dione -> NAD + 3alpha,20alpha,21-Trihydroxy-5beta-pregnane-11-one | cytosol | 1.1.1.53 | - | -
Pregnanediol:NAD+ oxidoreductase | NADH + H+ + 3alpha-Hydroxy-5beta-pregnane-20-one -> NAD + Diol | cytosol | 1.1.1.53 | - | -